One subsystem of Lactobacillus salivarius strain NCIMB8816 (Tjmoutinho/Lactobacillus), a genome-scale metabolic model of Ligilactobacillus salivarius: 7 reactions and 8 genes.
The model file names no subsystems; reactions are grouped by the subsystem or pathway that their identifiers have in BiGG, VMH, KEGG or MetaCyc, so a group may be only a fragment of its pathway.

reaction | equation | compartment | EC | gene rule | PMID
dTTP:alpha-D-glucose-1-phosphate thymidylyltransferase | Glucose-1-phosphate + TTP <-> PPi + dTDPglucose | cytosol | 2.7.7.24 | 1624__SBML_DOT/SBML_DOT__peg_._483 | -
dTDPglucose 4,6-hydro-lyase | dTDPglucose -> H2O + dTDP-4-oxo-6-deoxy-D-glucose | cytosol | 4.2.1.46 | 1624__SBML_DOT/SBML_DOT__peg_._481 | -
dTDP-4-dehydro-6-deoxy-D-glucose 3,5-epimerase | dTDP-4-oxo-6-deoxy-D-glucose <-> dTDP-4-oxo-L-rhamnose | cytosol | 5.1.3.13 | 1624__SBML_DOT/SBML_DOT__peg_._482 | -
dTDP-6-deoxy-L-mannose:NADP+ 4-oxidoreductase | NADP + dTDP-rhamnose <-> NADPH + H+ + dTDP-4-oxo-L-rhamnose | cytosol | 1.1.1.133 | 1624__SBML_DOT/SBML_DOT__peg_._480 or 1624__SBML_DOT/SBML_DOT__peg_._480 | -
1D-myo-Inositol 3-phosphate phosphohydrolase | H2O + Inositol 3-phosphate -> Phosphate + L-Inositol | cytosol | 3.1.3.25 | 1624__SBML_DOT/SBML_DOT__peg_._1403 | -
ATP:streptomycin 6-phosphotransferase | ATP + Streptomycin <-> ADP + Streptomycin 6-phosphate | cytosol | 2.7.1.72 | 1624__SBML_DOT/SBML_DOT__peg_._1269 or 1624__SBML_DOT/SBML_DOT__peg_._554 | -
ATP:D-glucose 6-phosphotransferase | ATP + D-Glucose <-> ADP + H+ + D-glucose-6-phosphate | cytosol | 2.7.1.1, 2.7.1.2 | 1624__SBML_DOT/SBML_DOT__peg_._1303 | -

Genes: 1624__SBML_DOT/SBML_DOT__peg_._482, 1624__SBML_DOT/SBML_DOT__peg_._481, 1624__SBML_DOT/SBML_DOT__peg_._483, 1624__SBML_DOT/SBML_DOT__peg_._1403, 1624__SBML_DOT/SBML_DOT__peg_._1269, 1624__SBML_DOT/SBML_DOT__peg_._554, 1624__SBML_DOT/SBML_DOT__peg_._1303, 1624__SBML_DOT/SBML_DOT__peg_._480

Subsystem: Streptomycin biosynthesis